Xenobiotics metabolism in Streptococcus agalactiae CCUG 37739
Subsystem of AGORA2 Streptococcus agalactiae CCUG 37739, a genome-scale metabolic model of Streptococcus agalactiae CCUG 37739, version 2.01. It holds 27 reactions and 22 genes.

- Aldophosphamide + proton + Nicotinamide adenine dinucleotide - reduced <=> Alcophosphamide + Nicotinamide adenine dinucleotide in the cytosol. alcophosphamide:NAD+ oxidoreductase, encoded by SAG0062_RS116145 or SAG0062_RS116140 or QOR44_RS07990.
- Water + Nicotinamide adenine dinucleotide + o-Formylbenzoic acid <=> 2 proton + Nicotinamide adenine dinucleotide - reduced + Phthalate in the cytosol. 2-carboxybenzaldehyde dehydrogenase, encoded by WP_000542452.1 or SAG0062_RS114135.
- Cyanohydrin <=> hydrogen cyanide + Ketone in the cytosol. Cyanohydrin benzaldehyde-lyase, encoded by WP_000934330.1.
- cis-3-Chloro-2-propene-1-ol + Nicotinamide adenine dinucleotide <=> cis-3-Chloroallyl aldehyde + proton + Nicotinamide adenine dinucleotide - reduced in the cytosol. cis-3-Chloro-2-propene-1-ol:NAD+ oxidoreductase, encoded by QOR44_RS07990 or SAG0062_RS116140 or SAG0062_RS116145.
- Cyclopropylmelamine + Water + proton <=> N-Cyclopropylammeline + Ammonium in the cytosol. Cyromazine hydrolase, encoded by SAG0062_RS112340.
- N-Cyclopropylammeline + Water + proton <=> N-Cyclopropylammelide + Ammonium in the cytosol. N-Cyclopropylammeline Hydrolase, encoded by SAG0062_RS112340.
- N-Cyclopropylammelide + Water + proton <=> Cyanuric acid + Cyclopropylamine in the cytosol. N-Cyclopropylammelide Hydrolase, encoded by SAG0062_RS112340.
- Dichloromethane + Water <=> 2 Hydrochloric Acid + formaldehyde in the cytosol. Dichloromethane chloride-lyase (chloride-hydrolysing), encoded by SAG0062_RS114340 or WP_000149079.1.
- formaldehyde + Mycothiol + Nicotinamide adenine dinucleotide <=> proton + Nicotinamide adenine dinucleotide - reduced + S-Formylmycothiol in the cytosol. formaldehyde:NAD+ oxidoreductase (mycothiol-formylating), encoded by SAG0062_RS114135 or WP_000542452.1.
- 5-Deoxy-5-fluorocytidine + Water + proton <=> 5-Deoxy-5-fluorouridine + Ammonium in the cytosol. 5-deoxy-5-fluorocytidine aminohydrolase, encoded by SAG0062_RS117360.
- N-Formimino-L-aspartate <=> Water + Imidazolone acetate in the cytosol. N-Formimino-L-aspartate hydroxylase, encoded by SAG0062_RS111900.
- 5-Fluorouracil + proton + 5-Phospho-alpha-D-ribose 1-diphosphate <=> 5-Fluorouridine monophosphate + Diphosphate in the cytosol. 5-fluorouridine monophosphate:diphosphate phospho-alpha-D-ribosyl-transferase, encoded by SAG0062_RS116285 or WP_000220683.1.
- epsilon-Caprolactam + Water <=> 6-Aminohexanoate in the cytosol. 2-Hydroxy-cyclohexan-1-one amidohydrolase, encoded by SAG0062_RS111900.
- Chloral Hydrate + proton + Nicotinamide adenine dinucleotide - reduced => Trichloroethanol + Water + Nicotinamide adenine dinucleotide in the cytosol. Trichloroethanol:NAD+ Oxidoreductase (EC 1.1.1.1), encoded by SAG0062_RS116145 or SAG0062_RS116140 or QOR44_RS07990. KEGG R07105.
- 2-Hydroxy-4-hydroxymethyl-benzaldehyde + Water + Nicotinamide adenine dinucleotide <=> 4-Hydroxymethylsalicylate + 2 proton + Nicotinamide adenine dinucleotide - reduced in the cytosol. 4-Hydroxymethylsalicylaldehyde: NAD+ Oxidoreductase, encoded by WP_000542452.1 or SAG0062_RS114135.
- 1-Hydroxy-2-naphthaldehyde + Water + Nicotinamide adenine dinucleotide <=> 1-Hydroxy-2-naphthoate + 2 proton + Nicotinamide adenine dinucleotide - reduced in the cytosol. 1-Hydroxy-2-naphthaldehyde: NAD+ Oxidoreductase, encoded by WP_000542452.1 or SAG0062_RS114135.
- 4-Hydroxy-5-phenyltetrahydro-1,3-oxazin-2-one + Nicotinamide adenine dinucleotide <=> 5-Phenyl-1,3-oxazinane-2,4-dione + proton + Nicotinamide adenine dinucleotide - reduced in the cytosol. 4-hydroxy-5-phenyltetrahydro-1,3-oxazin-2-one:NAD+ oxidoreductase, encoded by SAG0062_RS116145 or SAG0062_RS116140 or QOR44_RS07990.
- ATP + Deoxy-5-methylcytidylate <=> 5-Methyldeoxycytidine diphosphate + ADP in the cytosol. ATP:5-methyldeoxycytidine-5-phosphate phosphotransferase, encoded by pyrH.
- Water + 2-Hydroxy-3-methylbenzaldehyde + Nicotinamide adenine dinucleotide <=> 3-Methylsalicylate + 2 proton + Nicotinamide adenine dinucleotide - reduced in the cytosol. 3-Methylsalicylaldehyde: NAD+ Oxidoreductase, encoded by SAG0062_RS114135 or WP_000542452.1.
- 1-Naphthaldehyde + Water + Nicotinamide adenine dinucleotide <=> alpha-Naphthoic acid + 2 proton + Nicotinamide adenine dinucleotide - reduced in the cytosol. 1-Naphthaldehyde: NAD+ Oxidoreductase, encoded by SAG0062_RS114135 or WP_000542452.1.
- 2-Naphthaldehyde + Water + Nicotinamide adenine dinucleotide <=> beta-Naphthoic acid + 2 proton + Nicotinamide adenine dinucleotide - reduced in the cytosol. 2-Naphthaldehyde: NAD+ Oxidoreductase, encoded by SAG0062_RS114135 or WP_000542452.1.
- 2-Phenyl-1,3-propanediol monocarbamate + Nicotinamide adenine dinucleotide <=> 3-Carbamoyl-2-phenylpropionaldehyde + proton + Nicotinamide adenine dinucleotide - reduced in the cytosol. 2-phenyl-1,3-propanediol monocarbamate:NAD+ oxidoreductase, encoded by SAG0062_RS116145 or QOR44_RS07990 or SAG0062_RS116140.
- ATP + Streptomycin <=> ADP + Streptomycin 6-phosphate in the cytosol. ATP:streptomycin 6-phosphotransferase, encoded by SAG0062_RS115380 or WP_000909526.1.
- Water + Triacetate lactone <=> Triacetate in the cytosol. Triacetolactone lactonohydrolase, encoded by SAG0062_RS116210.
- Nicotinamide adenine dinucleotide + trans-3-Chloro-2-propene-1-ol <=> proton + Nicotinamide adenine dinucleotide - reduced + trans-3-Chloroallyl aldehyde in the cytosol. trans-3-Chloro-2-propene-1-ol:NAD+ oxidoreductase, encoded by SAG0062_RS116140 or QOR44_RS07990 or SAG0062_RS116145.
- 6-Thioinosine 5-monophosphate + Water + Nicotinamide adenine dinucleotide <=> 6-Thioxanthine 5-monophosphate + proton + Nicotinamide adenine dinucleotide - reduced in the cytosol. 6-thioinosine 5-monophosphate:NAD+ oxidoreductase, encoded by WP_017645290.1.
- ATP + Viomycin <=> ADP + proton + O-Phosphoviomycin in the cytosol. ATP:viomycin O-phosphotransferase, encoded by WP_000177410.1 or WP_000744288.1 or WP_000833762.1 or SAG0062_RS111425.

Genes: SAG0062_RS116145, SAG0062_RS116140, QOR44_RS07990, WP_000542452.1, SAG0062_RS114135, WP_000934330.1, SAG0062_RS112340, SAG0062_RS114340, WP_000149079.1, SAG0062_RS117360, SAG0062_RS111900, SAG0062_RS116285, WP_000220683.1, pyrH, SAG0062_RS115380, WP_000909526.1, SAG0062_RS116210, WP_017645290.1, WP_000177410.1, WP_000744288.1, WP_000833762.1, SAG0062_RS111425